One subsystem of 2702.176 (emmamglass/bacterialvaginosis_interactions), a genome-scale metabolic model of Gardnerella vaginalis: 3 reactions and 3 genes.
The model file names no subsystems; reactions are grouped by the subsystem or pathway that their identifiers have in BiGG, VMH, KEGG or MetaCyc, so a group may be only a fragment of its pathway.
The model names genes by KEGG entries, such as gvg:HMPREF0421_20798. These are probably homologs, not this organism's own genes.

- Pyruvate + L-Valine <=> L-Alanine + 3-Methyl-2-oxobutanoate in the cytosol. Valine--Pyruvate Aminotransferase (EC 2.6.1.66), encoded by gvg:HMPREF0421_20798 or gvh:HMPREF9231_0108.
- Pyruvate + H+ + 2-Oxobutyrate <=> CO2 + 2-Aceto-2-hydroxybutanoate in the cytosol. Acetolactate Synthase (EC 2.2.1.6), encoded by gvg:HMPREF0421_20896.
- 2 Pyruvate + H+ => CO2 + (2S)-2-hydroxy-2-methyl-3-oxobutanoate in the cytosol. (S)-2-acetolactate pyruvate-lyase (carboxylating) (EC 2.2.1.6, 4.1.3.18), encoded by gvg:HMPREF0421_20896.

Subsystem: Valine, leucine and isoleucine biosynthesis